Phosphatidylcholine Biosynthesis PC(18:3(9Z,12Z,15Z)/18:0) (SMP0014510, PW015381)

Organism: Homo sapiens
Category: Metabolite Pathway / Metabolic

Description
Phosphatidylcholines (PC) are a class of phospholipids that incorporate a phosphocholine headgroup into a diacylglycerol backbone. They are the most abundant phospholipid in eukaryotic cell membranes and has both structural and signalling roles. In eukaryotes, there exist two phosphatidylcholine biosynthesis pathways: the Kennedy pathway and the methylation pathway. The Kennedy pathway begins with the direct phosphorylation of free choline into phosphocholine followed by conversion into CDP-choline and subsequently phosphatidylcholine. It is the major synthesis route in animals. The methylation pathway involves the 3 successive methylations of phosphatidylethanolamine to form phosphatidylcholine. The first reaction of the Kennedy pathway involves the cytosol-localized enzyme choline/ethanolamine kinase catalyzing the conversion of choline into phosphocholine. Second, choline-phosphate cytidylyltransferase, localized to the endoplasmic reticulum membrane, catalyzes the conversion of phosphocholine to CDP-choline. Last, choline/ethanolaminephosphotransferase catalyzes phosphatidylcholine biosynthesis from CDP-choline. It requires either magnesium or manganese ions as cofactors. A parallel Kennedy pathway forms phosphatidylethanolamine from ethanolamine - the only difference being a different enzyme, ethanolamine-phosphate cytidylyltransferase, catalyzing the second step. Phosphatidylethanolamine is also synthesized from phosphatidylserine in the mitochondrial membrane by phosphatidylserine decarboxylase. Phosphatidylethanolamine funnels into the methylation pathway in which phosphatidylethanolamine N-methyltransferase (PEMT) then catalyzes three sequential N-methylation steps to convert phosphatidylethanolamine to phosphatidylcholine. PEMT uses S-adenosyl-L-methionine as a methyl donor.

Proteins
Phosphatidylethanolamine N-methyltransferase (PEMT, Q9UBM1); Phosphatidylserine decarboxylase proenzyme (PISD, Q9UG56); Ethanolamine-phosphate cytidylyltransferase (PCYT2, Q99447); Choline/ethanolaminephosphotransferase 1 (CEPT1, Q9Y6K0); Choline kinase alpha (CHKA, P35790); Choline-phosphate cytidylyltransferase A (PCYT1A, P49585)

Metabolites
Adenosine diphosphate; Adenosine triphosphate; CDP-Choline; CDP-Ethanolamine; Carbon dioxide; Choline; Cytidine monophosphate; Cytidine triphosphate; DG(18:3(9Z,12Z,15Z)/18:0/0:0); Ethanolamine; Hydrogen Ion; O-Phosphoethanolamine; PC(18:3(9Z,12Z,15Z)/18:0); PE(18:3(9Z,12Z,15Z)/18:0); PE-NMe(18:3(9Z,12Z,15Z)/18:0); PE-NMe2(18:3(9Z,12Z,15Z)/18:0); PS(18:3(9Z,12Z,15Z)/18:0); Phosphorylcholine; Pyrophosphate; S-Adenosylhomocysteine; S-Adenosylmethionine

Reactions
1. PS(18:3(9Z,12Z,15Z)/18:0) => PE(18:3(9Z,12Z,15Z)/18:0) + Carbon dioxide; enzyme: Phosphatidylserine decarboxylase proenzyme (PISD)
2. PE(18:3(9Z,12Z,15Z)/18:0) + S-Adenosylmethionine => PE-NMe(18:3(9Z,12Z,15Z)/18:0) + S-Adenosylhomocysteine; enzyme: Phosphatidylethanolamine N-methyltransferase (PEMT)
3. PE-NMe(18:3(9Z,12Z,15Z)/18:0) + S-Adenosylmethionine => S-Adenosylhomocysteine + PE-NMe2(18:3(9Z,12Z,15Z)/18:0); enzyme: Phosphatidylethanolamine N-methyltransferase (PEMT); EC 2.1.1.71
4. PE-NMe2(18:3(9Z,12Z,15Z)/18:0) + S-Adenosylmethionine => S-Adenosylhomocysteine + PC(18:3(9Z,12Z,15Z)/18:0); enzyme: Phosphatidylethanolamine N-methyltransferase (PEMT); EC 2.1.1.71
5. Ethanolamine + Adenosine triphosphate => Adenosine diphosphate + Hydrogen Ion + O-Phosphoethanolamine; enzyme: Choline kinase alpha (CHKA); EC 2.7.1.82
6. Cytidine triphosphate + O-Phosphoethanolamine => CDP-Ethanolamine + Pyrophosphate; enzyme: Ethanolamine-phosphate cytidylyltransferase (PCYT2); EC 2.7.7.14
7. DG(18:3(9Z,12Z,15Z)/18:0/0:0) + CDP-Ethanolamine => Cytidine monophosphate + PE(18:3(9Z,12Z,15Z)/18:0); enzyme: Choline/ethanolaminephosphotransferase 1 (CEPT1)
8. Choline + Adenosine triphosphate => Adenosine diphosphate + Phosphorylcholine; enzyme: Choline kinase alpha (CHKA)
9. Cytidine triphosphate + Phosphorylcholine => CDP-Choline + Pyrophosphate; enzyme: Choline-phosphate cytidylyltransferase A (PCYT1A); EC 2.7.7.15
10. DG(18:3(9Z,12Z,15Z)/18:0/0:0) + CDP-Choline => Cytidine monophosphate + Hydrogen Ion + PC(18:3(9Z,12Z,15Z)/18:0); enzyme: Choline/ethanolaminephosphotransferase 1 (CEPT1)

References
PMID 19915674, PMID 22791820, PMID 10893425, PMID 24387990, PMID 24387991, PMID 7918629, PMID 9083101, PMID 14702039